Cardiolipin Biosynthesis CL(i-14:0/17:0/18:0/22:0) (SMP0237406, PW239152)

Organism: Homo sapiens
Category: Metabolite Pathway / Metabolic

Description
Cardiolipin (CL) is an important component of the inner mitochondrial membrane where it constitutes about 20% of the total lipid composition. It is essential for the optimal function of numerous enzymes that are involved in mitochondrial energy metabolism (Wikipedia). Cardiolipin biosynthesis occurs mainly in the mitochondria, but there also exists an alternative synthesis route for CDP-diacylglycerol that takes place in the endoplasmic reticulum. This second route may supplement this pathway. All membrane-localized enzymes are coloured dark green in the image. First, dihydroxyacetone phosphate (or glycerone phosphate) from glycolysis is used by the cytosolic enzyme glycerol-3-phosphate dehydrogenase [NAD(+)] to synthesize sn-glycerol 3-phosphate. Second, the mitochondrial outer membrane enzyme glycerol-3-phosphate acyltransferase esterifies an acyl-group to the sn-1 position of sn-glycerol 3-phosphate to form 1-acyl-sn-glycerol 3-phosphate (lysophosphatidic acid or LPA). Third, the enzyme 1-acyl-sn-glycerol-3-phosphate acyltransferase converts LPA into phosphatidic acid (PA or 1,2-diacyl-sn-glycerol 3-phosphate) by esterifying an acyl-group to the sn-2 position of the glycerol backbone. PA is then transferred to the inner mitochondrial membrane to continue cardiolipin synthesis. Fourth, magnesium-dependent phosphatidate cytidylyltransferase catalyzes the conversion of PA into CDP-diacylglycerol. Fifth, CDP-diacylglycerol--glycerol-3-phosphate 3-phosphatidyltransferase synthesizes phosphatidylglycerophosphate (PGP). Sixth, phosphatidylglycerophosphatase and protein-tyrosine phosphatase dephosphorylates PGP to form phosphatidylglycerol (PG). Last, cardiolipin synthase catalyzes the synthesis of cardiolipin by transferring a phosphatidyl group from a second CDP-diacylglycerol to PG. It requires a divalent metal cation cofactor.

Proteins
Glycerol-3-phosphate dehydrogenase [NAD(+)], cytoplasmic (GPD1, P21695); 1-Acyl-sn-glycerol-3-phosphate acyltransferase epsilon (AGPAT5, Q9NUQ2); Phosphatidate cytidylyltransferase 2 (CDS2, O95674); CDP-diacylglycerol--glycerol-3-phosphate 3-phosphatidyltransferase, mitochondrial (PGS1, Q32NB8); Phosphatidylglycerophosphatase and protein-tyrosine phosphatase 1 (PTPMT1, Q8WUK0); Cardiolipin synthase (CRLS1, Q9UJA2); Glycerol-3-phosphate acyltransferase

Genes in the diagram
GPAM

Metabolites
CDP-DG(18:0/22:0); Coenzyme A; Cytidine monophosphate; Cytidine triphosphate; Dihydroxyacetone phosphate; Glycerol 3-phosphate; Heptadecanoyl-CoA; Hydrogen Ion; Isotetradecanoyl-CoA; LysoPA(i-14:0/0:0); NAD; NADH; PG(16:0/16:0); Phosphate; Pyrophosphate; Water

Reactions among these elements
1. Dihydroxyacetone phosphate + NADH => Glycerol 3-phosphate + NAD; enzyme: Glycerol-3-phosphate dehydrogenase [NAD(+)], cytoplasmic (GPD1)
2. Isotetradecanoyl-CoA + Glycerol 3-phosphate => Coenzyme A + LysoPA(i-14:0/0:0); enzyme: Glycerol-3-phosphate acyltransferase (GPAM)

References
PMID 16678169, PMID 21173190, PMID 22409430, PMID 16460752, PMID 24549054, PMID 7772607, PMID 14702039, PMID 17974005